One subsystem of iRS1597 (DanniD3/REI601M_lokaverkefni), a genome-scale metabolic model of Arabidopsis thaliana: 4 reactions and 4 genes.
The model file names no subsystems; reactions are grouped by the subsystem or pathway that their identifiers have in BiGG, VMH, KEGG or MetaCyc, so a group may be only a fragment of its pathway.

- Octanoyl-[acp] + Apoprotein → Acyl-carrier protein + Protein N6-(octanoyl)lysine in the cytoplasm. octanoyl-[acp]:protein N6-octanoyltransferase, encoded by LIP2 or AT4G31050.
- Acyl-carrier protein + Protein N6-(lipoyl)lysine → Apoprotein + Lipoyl-[acp] in the cytoplasm. lipoyl-[acp]:protein N6-lipoyltransferase, encoded by LIP2 or AT4G31050.
- L-Methionine + 5'-Deoxyadenosine + Protein N6-(lipoyl)lysine → S-Adenosyl-L-methionine + 2 Sulfur + Protein N6-(octanoyl)lysine in the cytoplasm. protein N6-(octanoyl)lysine:sulfur sulfurtransferase, encoded by LIP1 or AT5G08415.
- S-Adenosyl-L-methionine + 2 Sulfur + Octanoyl-[acp] → L-Methionine + 5'-Deoxyadenosine + Lipoyl-[acp] in the cytoplasm. octanoyl-[acp]:sulfur sulfurtransferase, encoded by LIP1 or AT5G08415.

Subsystem: Lipoic acid metabolism